One subsystem of Bacillus cereus AH187 (F4810/72) (Tharos-ux/miscoto_tp), a genome-scale metabolic model of Bacillus cereus AH187: 11 reactions and 11 genes.

1. 1-pyrroline-5-carboxylate dehydrogenase, EC 1.5.1.12
   2 H2O + NAD+ + 1-Pyrroline-5-carboxylate => NADH + H+ + L-glutamate(1-)  (cytosol)
   Genes: 6666666.58844.peg.630

2. glutamine synthetase, EC 6.3.1.2
   Ammonium + ATP + L-glutamate(1-) => H+ + phosphate + ADP + L-glutamine  (cytosol)
   Genes: 6666666.58844.peg.3922

3. glutaminase, EC 3.5.1.2
   H2O + L-glutamine => Ammonium + L-glutamate(1-)  (cytosol)
   Genes: 6666666.58844.peg.3350 or 6666666.58844.peg.799

4. glutamate dehydrogenase (NAD), EC 1.4.1.4
   H2O + NAD+ + L-glutamate(1-) => NADH + H+ + Ammonium + 2-Oxoglutarate  (cytosol)
   Genes: 6666666.58844.peg.1844

5. 4-aminobutyrate transaminase, EC 2.6.1.19
   4-Aminobutanoate + 2-Oxoglutarate => L-glutamate(1-) + Succinic semialdehyde  (cytosol)
   Genes: 6666666.58844.peg.647

6. glutamate dehydrogenase (NADP), EC 1.4.1.4
   H2O + NADP+ + L-glutamate(1-) <=> H+ + Ammonium + NADPH + 2-Oxoglutarate  (cytosol)
   Genes: 6666666.58844.peg.1844

7. D-alanine transaminase, EC 2.6.1.21
   2-Oxoglutarate + D-alanine <=> pyruvate + D-Glutamate  (cytosol)
   Genes: 6666666.58844.peg.5529 or 6666666.58844.peg.2547

8. glutamate racemase, EC 5.1.1.3
   D-Glutamate <=> L-glutamate(1-)  (cytosol)
   Genes: 6666666.58844.peg.1227 or 6666666.58844.peg.4778

9. L-Glutamate:NADP+ oxidoreductase (transaminating), EC 1.4.1.13
   NADP+ + 2 L-glutamate(1-) <=> H+ + NADPH + 2-Oxoglutarate + L-glutamine  (cytosol)
   Genes: 6666666.58844.peg.830

10. glutamate synthase (NADPH), EC 1.4.1.13
   H+ + NADPH + 2-Oxoglutarate + L-glutamine => NADP+ + 2 L-glutamate(1-)  (cytosol)
   Genes: 6666666.58844.peg.830

11. 1-pyrroline-5-carboxylate dehydrogenase, EC 1.5.1.12
   H2O + NAD+ + L-Glutamate 5-semialdehyde => NADH + 2 H+ + L-glutamate(1-)  (cytosol)
   Genes: 6666666.58844.peg.630

Subsystem: Glutamate metabolism